Cardiolipin Biosynthesis CL(13:0/17:0/18:0/i-18:0) (SMP0622185)

Organism: Rattus norvegicus
Category: Metabolite Pathway / Metabolic
Propagated by homology from SMP0195263

Description:
Cardiolipin (CL) is an important component of the inner mitochondrial membrane where it constitutes about 20% of the total lipid composition. It is essential for the optimal function of numerous enzymes that are involved in mitochondrial energy metabolism (Wikipedia). Cardiolipin biosynthesis occurs mainly in the mitochondria, but there also exists an alternative synthesis route for CDP-diacylglycerol that takes place in the endoplasmic reticulum. This second route may supplement this pathway. All membrane-localized enzymes are coloured dark green in the image. First, dihydroxyacetone phosphate (or glycerone phosphate) from glycolysis is used by the cytosolic enzyme glycerol-3-phosphate dehydrogenase [NAD(+)] to synthesize sn-glycerol 3-phosphate. Second, the mitochondrial outer membrane enzyme glycerol-3-phosphate acyltransferase esterifies an acyl-group to the sn-1 position of sn-glycerol 3-phosphate to form 1-acyl-sn-glycerol 3-phosphate (lysophosphatidic acid or LPA). Third, the enzyme 1-acyl-sn-glycerol-3-phosphate acyltransferase converts LPA into phosphatidic acid (PA or 1,2-diacyl-sn-glycerol 3-phosphate) by esterifying an acyl-group to the sn-2 position of the glycerol backbone. PA is then transferred to the inner mitochondrial membrane to continue cardiolipin synthesis. Fourth, magnesium-dependent phosphatidate cytidylyltransferase catalyzes the conversion of PA into CDP-diacylglycerol. Fifth, CDP-diacylglycerol--glycerol-3-phosphate 3-phosphatidyltransferase synthesizes phosphatidylglycerophosphate (PGP). Sixth, phosphatidylglycerophosphatase and protein-tyrosine phosphatase dephosphorylates PGP to form phosphatidylglycerol (PG). Last, cardiolipin synthase catalyzes the synthesis of cardiolipin by transferring a phosphatidyl group from a second CDP-diacylglycerol to PG. It requires a divalent metal cation cofactor.

References:
PMID 15057822, PMID 22673903, PMID 15489334, PMID 15632090